One subsystem of AGORA2 Escherichia coli KTE79, a genome-scale metabolic model of Escherichia coli KTE79, version 2.01: 26 reactions and 39 genes.

reaction | equation | compartment | EC | gene rule | PMID
aconitase (half-reaction A, Citrate hydro-lyase) | Citrate <=> cis-Aconitate + Water | cytosol | 4.2.1.3 | A1UU_RS12055 or (A1UU_RS06280 and (WP_001590093.1 or A1UU_RS06280)) | -
aconitase (half-reaction B, Isocitrate hydro-lyase) | cis-Aconitate + Water <=> Isocitrate | cytosol | 4.2.1.3 | A1UU_RS12055 or (A1UU_RS06280 and (WP_001590093.1 or A1UU_RS06280)) | -
isocitrate dehydrogenase NAD irreversible | Isocitrate + Nicotinamide adenine dinucleotide => 2-Oxoglutarate + Carbon dioxide + Nicotinamide adenine dinucleotide - reduced | cytosol | - | - | -
2-oxoglutarate dehydrogenase | 2-Oxoglutarate + proton + Thiamine diphosphate => 3-Carboxy-1-hydroxypropyl-ThPP + Carbon dioxide | cytosol | 1.2.4.2 | 1182686.3.2090_13.peg or 1182686.3.2703_11.peg or 1182686.3.2704_12.peg | -
3-Carboxy-1-hydroxypropyl-ThPP:lipoamide | 3-Carboxy-1-hydroxypropyl-ThPP + lipoamide <=> S-Succinyldihydrolipoamide + Thiamine diphosphate | cytosol | 1.2.4.2 | 1182686.3.2090_13.peg or 1182686.3.2703_11.peg or 1182686.3.2704_12.peg | -
Isocitrate Dehydrogenase (NADP) | Isocitrate + Nicotinamide adenine dinucleotide phosphate => 2-Oxoglutarate + Carbon dioxide + Nicotinamide adenine dinucleotide phosphate - reduced | cytosol | 1.1.1.42 | 1182686.3.3201_7.peg | -
Isocitrate lyase | Isocitrate => glyoxylate + Succinate | cytosol | 4.1.3.1 | 1182686.3.1522_41.peg | -
succinate dehydrogenase | Flavin adenine dinucleotide oxidized + Succinate => Flavin adenine dinucleotide reduced + Fumarate | cytosol | - | - | -
fumarate reductase | Fumarate + Menaquinol 8 => Menaquinone 8 + Succinate | cytosol | 1.3.99.1 | 1182686.3.1672_26.peg or 1182686.3.1673_24.peg | -
Malate dehydrogenase (menaquinone 8 as acceptor) | L-malate + Menaquinone 8 => Menaquinol 8 + Oxaloacetate | cytosol | 1.1.5.4 | 1182686.3.4253_40.peg | -
Malate Dehydrogenase | L-malate + Nicotinamide adenine dinucleotide <=> proton + Nicotinamide adenine dinucleotide - reduced + Oxaloacetate | cytosol | 1.1.1.299, 1.1.1.37 | 1182686.3.2786_38.peg or 1182686.3.703_38.peg | -
ITP oxaloacetate carboxy lyase adding ITP phosphoenolpyruvate forming, irreversible | ITP(3-) + Oxaloacetate => Carbon dioxide + IDP(3-) + Phosphoenolpyruvate | cytosol | - | A1UU_RS16705 | -
Oxaloacetate synthase, reversible | Citrate + Coenzyme A + proton <=> Acetyl-CoA + Water + Oxaloacetate | cytosol | 2.3.3.1, 2.3.3.3, 4.1.3.7 | 1182686.3.2697.peg | -
phosphoenolpyruvate carboxykinase | ATP + Oxaloacetate => ADP + Carbon dioxide + Phosphoenolpyruvate | cytosol | 4.1.1.49 | A1UU_RS18000 | -
succinate dehydrogenase (irreversible) (menaquinone8) | Menaquinone 8 + Succinate => Fumarate + Menaquinol 8 | cytosol | - | 1182686.3.2699_29.peg or 1182686.3.2700_33.peg | -
fumarate reductase | 2-Demethylmenaquinol 8 + Fumarate => 2-Demethylmenaquinone 8 + Succinate | cytosol | 1.3.99.1 | 1182686.3.1672_26.peg or 1182686.3.1673_24.peg | -
succinate dehydrogenase (irreversible) | Ubiquinone-8 + Succinate => Fumarate + Ubiquinol-8 | cytosol | 1.3.5.2 | 1182686.3.2699_29.peg or 1182686.3.2700_33.peg | -
fumarate reductase | Fumarate + Ubiquinol-8 => Ubiquinone-8 + Succinate | cytosol | 1.3.99.1 | - | -
succinyl-CoA synthetase (ADP-forming) | ATP + Coenzyme A + Succinate <=> ADP + hydrogenphosphate + Succinyl-CoA | cytosol | 6.2.1.5 | 1182686.3.2705_21.peg or 1182686.3.2706_20.peg | -
succinyl-CoA:enzyme N6-(dihydrolipoyl)lysine S-succinyltransferase, irreversible | dihydrolipoamide + Succinyl-CoA => S-Succinyldihydrolipoamide + Coenzyme A | cytosol | - | 1182686.3.2090_13.peg or 1182686.3.2703_11.peg or 1182686.3.2704_12.peg | -
Fumarase | Fumarate + Water <=> L-malate | cytosol | 4.2.1.2 | 1182686.3.1639_35.peg or 1182686.3.1657_36.peg or 1182686.3.2710_37.peg or 1182686.3.3620_36.peg or 1182686.3.3621_34.peg | -
(S)-Malate:FAD oxidoreductase, irreversible | Flavin adenine dinucleotide oxidized + L-malate => Flavin adenine dinucleotide reduced + Oxaloacetate | cytosol | - | A1UU_RS01830 or WP_000758076.1 | -
Malate dehydrogenase (ubiquinone 8 as acceptor) | L-malate + Ubiquinone-8 => Oxaloacetate + Ubiquinol-8 | cytosol | 1.1.5.4 | 1182686.3.4253_40.peg | -
malic enzyme (NAD) | L-malate + Nicotinamide adenine dinucleotide => Carbon dioxide + Nicotinamide adenine dinucleotide - reduced + Pyruvate | cytosol | 1.1.1.38 | WP_000433469.1 or A1UU_RS05445 | -
Citrate Lyase | Citrate => Acetate + Oxaloacetate | cytosol | 4.1.3.6 | A1UU_RS09600 or A1UU_RS09605 or A1UU_RS09595 | -
succinate dehyrdogenase | Flavin adenine dinucleotide reduced + Ubiquinone-8 <=> Flavin adenine dinucleotide oxidized + Ubiquinol-8 | cytosol | 1.3.99.1 | ((WP_000775540.1 or A1UU_RS09180 or A1UU_RS13980) and (A1UU_RS09175 or A1UU_RS13985)) or A1UU_RS09190 or A1UU_RS09185 | -

Genes: 1182686.3.2090_13.peg, 1182686.3.2703_11.peg, 1182686.3.2704_12.peg, A1UU_RS12055, A1UU_RS06280, WP_001590093.1, A1UU_RS09600, A1UU_RS09605, A1UU_RS09595, 1182686.3.1672_26.peg, 1182686.3.1673_24.peg, 1182686.3.1639_35.peg, 1182686.3.1657_36.peg, 1182686.3.2710_37.peg, 1182686.3.3620_36.peg, 1182686.3.3621_34.peg, 1182686.3.3201_7.peg, 1182686.3.1522_41.peg, A1UU_RS01830, WP_000758076.1, 1182686.3.2786_38.peg, 1182686.3.703_38.peg, 1182686.3.4253_40.peg, WP_000433469.1, A1UU_RS05445, A1UU_RS16705, 1182686.3.2697.peg, A1UU_RS18000, WP_000775540.1, A1UU_RS09180, A1UU_RS13980, A1UU_RS09175, A1UU_RS13985, A1UU_RS09190, A1UU_RS09185, 1182686.3.2699_29.peg, 1182686.3.2700_33.peg, 1182686.3.2705_21.peg, 1182686.3.2706_20.peg

Subsystem: Citric acid cycle